DP (cumbof/muODE): isopropanol biosynthesis (engineered)
Organism: an organism or community that the file does not name
3 reactions and 2 genes.

- H+ + CO2 + Acetyl-CoA + 2 Reducedferredoxin ⇌ Pyruvate + CoA + 2 Oxidizedferredoxin in the cytosol. pyruvate ferredoxin oxidoreductase (EC 1.2.7.1), no gene assigned.
- 2 H+ + Pyruvate + CoA + FMN → CO2 + Acetyl-CoA + FMNH2 in the cytosol. PDH2 (EC 1.2.7.1), no gene assigned.
- CoA + 2-Oxobutyrate + 2 Oxidizedferredoxin → H+ + CO2 + Propionyl-CoA + 2 Reducedferredoxin in the cytosol. 2-oxobutanoate:ferredoxin 2-oxidoreductase (CoA-propionylating) (EC 1.2.7.1), encoded by DS996359_1_304 and DS996359_1_305.